ARGSYN-SUCC-PWY in an organism or community that the file does not name
Subsystem of C_scindens_ATCC35704 (cumbof/muODE), a genome-scale metabolic model of an organism or community that the file does not name. It holds 5 reactions and 6 genes.

- H2O + 2 ATP + L-Glutamine + H2CO3 → Phosphate + 2 H+ + 2 ADP + L-Glutamate + Carbamoylphosphate in the cytosol. hydrogen-carbonate:L-glutamine amido-ligase (ADP-forming, carbamate-phosphorylating) (EC 6.3.5.5), encoded by (CP036170_1_1893 or CP036170_1_2697) and CP036170_1_2696.
- 2-Oxoglutarate + N2-Succinyl-L-ornithine ⇌ L-Glutamate + N-Succinyl-L-glutamate 5-semialdehyde in the cytosol. N2-succinyl-L-ornithine:2-oxoglutarate 5-aminotransferase (EC 2.6.1.81), encoded by CP036170_1_2250.
- ATP + L-Aspartate + Citrulline → PPi + 2 H+ + AMP + L-Argininosuccinate in the cytosol. L-Citrulline:L-aspartate ligase (AMP-forming) (EC 6.3.4.5), encoded by CP036170_1_2240.
- L-Argininosuccinate ⇌ Fumarate + L-Arginine in the cytosol. 2-(Nomega-L-arginino)succinate arginine-lyase (fumarate-forming) (EC 4.3.2.1), encoded by CP036170_1_3164.
- NH3 + 2 ATP + H2CO3 → Phosphate + 2 H+ + 2 ADP + Carbamoylphosphate in the cytosol. rxn07456 (EC 6.3.5.5), encoded by (CP036170_1_1893 or CP036170_1_2697) and CP036170_1_2696.